A KEGG organism pathway
Organism: Methanosarcina siciliae T4/M (Prokaryotes > Archaea > Methanobacteriota > Methanosarcina)
Projected from a reference pathway through KEGG orthologs, so not all of it need apply to this organism.

## Reaction sequence 1
1. D-Fructose 6-phosphate <=> D-Mannose 6-phosphate. D-Mannose 6-phosphate <=> D-Fructose 6-phosphate (R00772, EC 5.3.1.8). Catalysed by mannose-1-phosphate guanylyltransferase / mannose-6-phosphate isomerase: MSSIT_3172.
2. D-Mannose 6-phosphate <=> D-Mannose 1-phosphate (R01818, EC 5.4.2.8). Catalysed by phosphomannomutase / phosphoglucomutase: MSSIT_0200.
3. D-Mannose 1-phosphate => GDP-mannose. GTP + D-Mannose 1-phosphate <=> Diphosphate + GDP-mannose (R00885, EC 2.7.7.13). Catalysed by mannose-1-phosphate guanylyltransferase: MSSIT_2618; mannose-1-phosphate guanylyltransferase / mannose-6-phosphate isomerase: MSSIT_3172.

## Further reactions
- D-Fructose => D-Fructose 6-phosphate. ATP + D-Fructose <=> ADP + D-Fructose 6-phosphate (R00760, EC 2.7.1.4). Catalysed by fructokinase: MSSIT_1603.
- D-Fructose 1,6-bisphosphate => D-Fructose 6-phosphate. D-Fructose 1,6-bisphosphate + H2O <=> D-Fructose 6-phosphate + Orthophosphate (R00762, EC 3.1.3.11). Catalysed by fructose-1,6-bisphosphatase II: MSSIT_2862.
- D-Fructose 1,6-bisphosphate <=> D-Glyceraldehyde 3-phosphate. D-Fructose 1,6-bisphosphate <=> Glycerone phosphate + D-Glyceraldehyde 3-phosphate (R01068, EC 4.1.2.13). Catalysed by fructose-bisphosphate aldolase / 6-deoxy-5-ketofructose 1-phosphate synthase: MSSIT_3238; fructose-bisphosphate aldolase / 2-amino-3,7-dideoxy-D-threo-hept-6-ulosonate synthase: MSSIT_0055, MSSIT_0365.
- D-Glyceraldehyde 3-phosphate <=> Glycerone phosphate (R01015, EC 5.3.1.1). Catalysed by triosephosphate isomerase (TIM): MSSIT_0040.
- D-Fructose 1-phosphate <=> Glycerone phosphate + D-Glyceraldehyde (R02568, EC 4.1.2.13). Catalysed by fructose-bisphosphate aldolase / 6-deoxy-5-ketofructose 1-phosphate synthase: MSSIT_3238; fructose-bisphosphate aldolase / 2-amino-3,7-dideoxy-D-threo-hept-6-ulosonate synthase: MSSIT_0055, MSSIT_0365.
- L-Fuculose 1-phosphate => (S)-Lactaldehyde + Glycerone phosphate. L-Fuculose 1-phosphate <=> Glycerone phosphate + (S)-Lactaldehyde (R02262, EC 4.1.2.17). Catalysed by L-fuculose-phosphate aldolase: MSSIT_0216.

Name of this pathway: Fructose and mannose metabolism - Methanosarcina siciliae T4/M
KEGG pathway msw00051
Class: Metabolism > Carbohydrate metabolism

## Modules complete in this genome
- GDP-Man biosynthesis, Fru-6P => GDP-Man (M01000)
